Unassigned in Escherichia coli KTE26
Subsystem of AGORA2 Escherichia coli KTE26, a genome-scale metabolic model of Escherichia coli KTE26, version 2.01. It holds 5 reactions and 8 genes.

- ATP + H+ + Propionate → Propinol adenylate + Diphosphate in the cytosol. Propanoate:CoA ligase (AMP-forming) irreversible, encoded by WP_000078200.1 or WEK_RS01180.
- Propinol adenylate + CoA ⇌ AMP + H+ + Propanoyl-CoA in the cytosol. Propinol Adenylate:Coa Ligase (AMP-Forming) Ec:6.2.1.17 Ec:6.2.1.1, encoded by WP_000078200.1 or WEK_RS01180. MetaNetX MNXR5630.
- ATP + D-glycerate → 3-Phospho-D-glycerate + ADP + H+ in the cytosol. ATP:(R)-Glycerate 3-Phosphotransferase Ec:2.7.1.31, encoded by (WP_001309311.1 or WEK_RS20150) or (WEK_RS09940 or WEK_RS13900 or WP_001302086.1). MetaNetX MNXR2756.
- Isocitrate + NADP+ ⇌ oxalatosuccinate(3-) + H+ + NADPH in the cytosol. Isocitrate:NADP+ Oxidoreductase (Decarboxylating) Ec:1.1.1.42, encoded by WEK_RS16430. KEGG R01899; MetaNetX MNXR105340.
- oxalatosuccinate(3-) + H+ → 2-Oxoglutarate + CO2 in the cytosol. Oxalosuccinate:NADP+ Oxidoreductase (Decarboxylating) Ec:1.1.1.42, encoded by WEK_RS16430. KEGG R00268; MetaNetX MNXR105305.

Genes: WEK_RS16430, WP_000078200.1, WEK_RS01180, WP_001309311.1, WEK_RS20150, WEK_RS09940, WEK_RS13900, WP_001302086.1